# Cardiolipin Biosynthesis CL(14:0/20:2(11Z,14Z)/16:1(9Z)/16:1(9Z)) (SMP0201692, PW203385)

Organism: Homo sapiens
Category: Metabolite Pathway / Metabolic

## Summary
Cardiolipin (CL) is an important component of the inner mitochondrial membrane where it constitutes about 20% of the total lipid composition. It is essential for the optimal function of numerous enzymes that are involved in mitochondrial energy metabolism (Wikipedia). Cardiolipin biosynthesis occurs mainly in the mitochondria, but there also exists an alternative synthesis route for CDP-diacylglycerol that takes place in the endoplasmic reticulum. This second route may supplement this pathway. All membrane-localized enzymes are coloured dark green in the image. First, dihydroxyacetone phosphate (or glycerone phosphate) from glycolysis is used by the cytosolic enzyme glycerol-3-phosphate dehydrogenase [NAD(+)] to synthesize sn-glycerol 3-phosphate. Second, the mitochondrial outer membrane enzyme glycerol-3-phosphate acyltransferase esterifies an acyl-group to the sn-1 position of sn-glycerol 3-phosphate to form 1-acyl-sn-glycerol 3-phosphate (lysophosphatidic acid or LPA). Third, the enzyme 1-acyl-sn-glycerol-3-phosphate acyltransferase converts LPA into phosphatidic acid (PA or 1,2-diacyl-sn-glycerol 3-phosphate) by esterifying an acyl-group to the sn-2 position of the glycerol backbone. PA is then transferred to the inner mitochondrial membrane to continue cardiolipin synthesis. Fourth, magnesium-dependent phosphatidate cytidylyltransferase catalyzes the conversion of PA into CDP-diacylglycerol. Fifth, CDP-diacylglycerol--glycerol-3-phosphate 3-phosphatidyltransferase synthesizes phosphatidylglycerophosphate (PGP). Sixth, phosphatidylglycerophosphatase and protein-tyrosine phosphatase dephosphorylates PGP to form phosphatidylglycerol (PG). Last, cardiolipin synthase catalyzes the synthesis of cardiolipin by transferring a phosphatidyl group from a second CDP-diacylglycerol to PG. It requires a divalent metal cation cofactor.

## Reactions among these elements
1. Dihydroxyacetone phosphate + NADH => Glycerol 3-phosphate + NAD; catalysed by Glycerol-3-phosphate dehydrogenase [NAD(+)], cytoplasmic (GPD1)
2. Tetradecanoyl-CoA  + Glycerol 3-phosphate => Coenzyme A + LysoPA(14:0/0:0); catalysed by Glycerol-3-phosphate acyltransferase (GPAM), glycerol-3-phosphate acyltransferase
3. LysoPA(14:0/0:0) + Eicosadienoyl-CoA => Coenzyme A + PA(14:0/20:2(11Z,14Z)); catalysed by 1-Acyl-sn-glycerol-3-phosphate acyltransferase epsilon

## Proteins
Glycerol-3-phosphate dehydrogenase [NAD(+)], cytoplasmic (GPD1, P21695); 1-Acyl-sn-glycerol-3-phosphate acyltransferase epsilon (AGPAT5, Q9NUQ2); Phosphatidate cytidylyltransferase 2 (CDS2, O95674); CDP-diacylglycerol--glycerol-3-phosphate 3-phosphatidyltransferase, mitochondrial (PGS1, Q32NB8); Phosphatidylglycerophosphatase and protein-tyrosine phosphatase 1 (PTPMT1, Q8WUK0); Cardiolipin synthase (CRLS1, Q9UJA2); Glycerol-3-phosphate acyltransferase

## Genes in the diagram
GPAM

## Metabolites
CDP-DG(16:1(9Z)/16:1(9Z)); Coenzyme A; Cytidine monophosphate; Cytidine triphosphate; Dihydroxyacetone phosphate; Eicosadienoyl-CoA; Glycerol 3-phosphate; Hydrogen Ion; LysoPA(14:0/0:0); NAD; NADH; PA(14:0/20:2(11Z,14Z)); PG(16:0/16:0); Phosphate; Pyrophosphate; Tetradecanoyl-CoA ; Water

## References
PMID 16678169, PMID 21173190, PMID 22409430, PMID 16460752, PMID 24549054, PMID 7772607, PMID 14702039, PMID 17974005